bin1 (pavan-kumar-s/community_modelling): TCA cycle II (plants and fungi)
Organism: an organism or community that the file does not name
19 reactions and 19 genes.

reaction | equation | compartment | EC | gene rule | PMID
rxn00248_c0: (S)-malate:NAD+ oxidoreductase | NAD + L-Malate ⇌ H+ + NADH + Oxaloacetate | cytosol | 1.1.1.37 | NODE_2_751200_750325 | -
rxn00256_c0: acetyl-CoA:oxaloacetate C-acetyltransferase (thioester-hydrolysing) | H2O + Acetyl-CoA + Oxaloacetate → H+ + CoA + Citrate | cytosol | 2.3.3.16, 2.3.3.1, 4.1.3.7 | NODE_3_497188_495908 | -
rxn00973_c0: citrate hydroxymutase | Citrate ⇌ Isocitrate | cytosol | 4.2.1.3, 4.2.1.4 | (NODE_1_668394_671063 or NODE_5_295166_297760) and NODE_5_169580_171742 | -
rxn00505_c0: Isocitrate:NAD+ oxidoreductase (decarboxylating) | NAD + Isocitrate → CO2 + NADH + 2-Oxoglutarate | cytosol | 1.1.1.286, 1.1.1.41 | (NODE_1_1114693_1115745 or NODE_5_241618_240548) and NODE_22_56327_55089 | -
rxn01388_c0: isocitrate hydro-lyase (cis-aconitate-forming) | Isocitrate ⇌ H2O + cis-Aconitate | cytosol | 4.2.1.3, 4.2.1.4 | (NODE_1_668394_671063 or NODE_5_295166_297760) and NODE_5_169580_171742 | -
rxn00974_c0: citrate hydro-lyase (cis-aconitate-forming) | Citrate ⇌ H2O + cis-Aconitate | cytosol | 4.2.1.3, 4.2.1.4 | (NODE_1_668394_671063 or NODE_5_295166_297760) and NODE_5_169580_171742 | -
rxn15280_c0: isocitrate hydro-lyase (cis-aconitate-forming) | D-threo-Isocitric acid ⇌ H2O + cis-Aconitate | cytosol | 4.2.1.3, 4.2.1.4 | (NODE_1_668394_671063 or NODE_5_295166_297760) and NODE_5_169580_171742 | -
rxn15281_c0: isocitrate hydro-lyase (cis-aconitate-forming) | D-erythro-Isocitric acid ⇌ H2O + cis-Aconitate | cytosol | 4.2.1.3, 4.2.1.4 | (NODE_1_668394_671063 or NODE_5_295166_297760) and NODE_5_169580_171742 | -
rxn15171_c0: citrate hydroxymutase | Citrate ⇌ D-threo-Isocitric acid | cytosol | 4.2.1.3, 4.2.1.4 | (NODE_1_668394_671063 or NODE_5_295166_297760) and NODE_5_169580_171742 | -
rxn15172_c0: citrate hydroxymutase | Citrate ⇌ D-erythro-Isocitric acid | cytosol | 4.2.1.3, 4.2.1.4 | (NODE_1_668394_671063 or NODE_5_295166_297760) and NODE_5_169580_171742 | -
rxn00799_c0: (S)-malate hydro-lyase (fumarate-forming) | L-Malate ⇌ H2O + Fumarate | cytosol | 4.2.1.2 | NODE_1_1316940_1315297 or NODE_1_1283413_1285056 or NODE_1_1315149_1313761 or NODE_7_130583_129150 | -
rxn08527_c0: fumarate reductase | Fumarate + Menaquinol 8 → Succinate + Menaquinone 8 | cytosol | 1.3.5.1 | (NODE_3_500355_501068 or NODE_3_498573_500336 or NODE_7_152855_151212) and NODE_7_150429_150037 | -
rxn00285_c0: Succinate:CoA ligase (ADP-forming) | ATP + CoA + Succinate ⇌ Phosphate + ADP + Succinyl-CoA | cytosol | 6.2.1.5 | NODE_3_506691_507557 and NODE_3_505525_506688 | -
rxn09272_c0: fumarate reductase complex (i.e. FRD, involved in anaerobic respiration, repressed in aerobic respiration) | Succinate + Ubiquinone-8 → Fumarate + Ubiquinol-8 | cytosol | 1.3.5.1 | NODE_3_500355_501068 or NODE_3_498573_500336 or NODE_7_152861_151215 | -
rxn08528_c0: fumarate reductase | Fumarate + 2-Demethylmenaquinol 8 → Succinate + 2-Demethylmenaquinone 8 | cytosol | 1.3.5.1 | (NODE_3_500355_501068 or NODE_3_498573_500336 or NODE_7_152855_151212) and NODE_7_150429_150037 | -
rxn09417_c0: Succinic dehydrogenase | Succinate + Ubiquinone-6 → Fumarate + Ubiquinol-6 | cytosol | 1.3.5.1 | NODE_3_500355_501068 or NODE_3_498573_500336 or NODE_7_152861_151215 | -
rxn13706_c0: succinate dehydrogenase (menaquinol 7:0 proton) | Fumarate [cytosol] + mql7 [extracellular space] ⇌ Succinate [cytosol] + Menaquinone 7 [extracellular space] | several | 1.3.5.1 | (NODE_3_500355_501068 or NODE_3_498573_500336 or NODE_7_152855_151212) and NODE_7_150429_150037 | -
rxn13707_c0: succinate dehydrogenase (methylmenaquinol 7: 0proton) | Fumarate [cytosol] + methymenaquinol 7 [extracellular space] → Succinate [cytosol] + methylmenaquinone 7 [extracellular space] | several | 1.3.5.1 | (NODE_3_500355_501068 or NODE_3_498573_500336 or NODE_7_152855_151212) and NODE_7_150429_150037 | -
rxn01731_c0: Itaconate:CoA ligase (ADP-forming) | H+ + ATP + CoA + Itaconate ⇌ Phosphate + ADP + Itaconyl-CoA | cytosol | 6.2.1.5 | NODE_3_506691_507557 and NODE_3_505525_506688 | -